Reactions with no subsystem in Staphylococcus aureus subsp aureus CIG2018
Subsystem of AGORA2 Staphylococcus aureus subsp aureus CIG2018, a genome-scale metabolic model of Staphylococcus aureus subsp aureus CIG2018, version 2.01. It holds 15 reactions and 21 genes.

1. ATP synthase (four protons for one ATP), EC 3.6.3.14
   ADP [cytosol] + 4 proton [extracellular space] + hydrogenphosphate [cytosol] → ATP [cytosol] + Water [cytosol] + 3 proton [cytosol]
   Genes: DH52_RS17400 and DH52_RS17395 and unknown genes and DH52_RS17415 and unknown gene and DH52_RS17405 and unknown gene and DH52_RS17410

2. cytochrome oxidase bd (ubiquinol-8: 2 protons), EC 1.10.3.14
   2 proton [cytosol] + 0.5 O2 [cytosol] + Ubiquinol-8 [cytosol] → Water [cytosol] + 2 proton [extracellular space] + Ubiquinone-8 [cytosol]
   Genes: 931450.3.1354.peg or 931450.3.1355_19.peg

3. hydrogenase (ubiquinone-8: 2 protons), EC 1.12.99.6
   Hydrogen [cytosol] + 2 proton [cytosol] + Ubiquinone-8 [cytosol] → 2 proton [extracellular space] + Ubiquinol-8 [cytosol]
   Genes: unknown genes and DH52_RS10770 and unknown genes

4. NADH dehydrogenase (ubiquinone-8 ), EC 1.6.5.3
   proton + Nicotinamide adenine dinucleotide - reduced + Ubiquinone-8 → Nicotinamide adenine dinucleotide + Ubiquinol-8  (cytosol)
   Genes: (DH52_RS10005 or DH52_RS10020) or DH52_RS15915

5. Nitrate reductase (Ubiquinol-8), EC 1.7.99.4
   2 proton [cytosol] + Nitrate [cytosol] + Ubiquinol-8 [cytosol] → Water [cytosol] + 2 proton [extracellular space] + Nitrite [cytosol] + Ubiquinone-8 [cytosol]
   Genes: 931450.3.230_3.peg or 931450.3.231_4.peg or 931450.3.232_2.peg or 931450.3.233_1.peg

6. nitrite Reductase (NADH), EC 1.7.1.15
   5 proton + 3 Nicotinamide adenine dinucleotide - reduced + Nitrite → 2 Water + 3 Nicotinamide adenine dinucleotide + Ammonium  (cytosol)
   Genes: 931450.3.235_52.peg or 931450.3.236_49.peg

7. Nitrite reductase (NADP), EC 1.7.1.4
   5 proton + 3 Nicotinamide adenine dinucleotide phosphate - reduced + Nitrite → 2 Water + 3 Nicotinamide adenine dinucleotide phosphate + Ammonium  (cytosol)
   Genes: 931450.3.235_52.peg or 931450.3.236_49.peg

8. Cytochrome oxidase, proton pump (Menaquinol), EC 1.10.3.12
   4 proton [cytosol] + Menaquinol 8 [cytosol] + 0.5 O2 [cytosol] → Water [cytosol] + 4 proton [extracellular space] + Menaquinone 8 [cytosol]
   Genes: 931450.3.1327_10.peg or 931450.3.1328_9.peg or 931450.3.1329_11.peg or 931450.3.1330_12.peg

9. NADH dehydrogenase (menaquinone-8 & 0 protons), EC 1.6.5.3
   proton + Menaquinone 8 + Nicotinamide adenine dinucleotide - reduced → Menaquinol 8 + Nicotinamide adenine dinucleotide  (cytosol)
   Genes: (DH52_RS10020 or DH52_RS10005) or DH52_RS15915

10. cytochrome oxidase bd (menaquinol-8: 2 protons), EC 1.10.3.12
   2 proton [cytosol] + Menaquinol 8 [cytosol] + 0.5 O2 [cytosol] → Water [cytosol] + 2 proton [extracellular space] + Menaquinone 8 [cytosol]
   Genes: 931450.3.1354.peg or 931450.3.1355_19.peg

11. bio1
   0.0079397 10-Formyltetrahydrofolate + 0.0079397 2-Demethylmenaquinone 8 + 0.0079397 5-Methyltetrahydrofolate + 0.0079397 acyl carrier protein + 0.0018061 Peptidoglycan polymer (n subunits) + 0.0079397 Adenosylcobalamin + 0.0018061 Anteisoheptadecanoyllipoteichoic acid (n=24), linked, unsubstituted + 0.0018061 Anteisoheptadecanoyllipoteichoic acid (n=24), linked, N-acetyl-D-glucosamine + 0.0018061 Anteisoheptadecanoyllipoteichoic acid (n=24), linked, D-alanine substituted + 0.0018061 Anteisoheptadecanoyllipoteichoic acid (n=24), linked, glucose substituted + 0.26756 L-alanine + 0.0079397 S-Adenosyl-L-methionine + 0.1934 L-arginine + 0.14833 L-asparagine + 0.14833 L-aspartate + 41.2914 ATP + 0.0079397 calcium(2+) + 0.0079397 Chloride + 0.0085871 cardiolipin (tetraoctadecanoyl, n-C18:0) + 0.0085871 cardiolipin (14-methyl-hexadecanoyl, anteiso-C17) + 0.0085871 cardiolipin (15-methyl-hexadecanoyl, iso-C17) + 0.0079397 Coenzyme A + 0.0079397 Co2+ + 0.026124 CTP + 0.0079397 Cu2+ + 0.056954 L-cysteine + 0.018035 dATP + 0.0088429 dCTP + 0.0088429 dGTP + DNA replication + 0.018035 dTTP + 0.0079397 Flavin adenine dinucleotide oxidized + 0.0079397 Fe2+ + 0.0079397 Fe3+ + 0.261 L-glutamine + 0.261 L-glutamate + 0.40933 Glycine + 0.0018061 glycerol teichoic acid (n=45), linked, unsubstituted + 0.0018061 glycerol teichoic acid (n=45), linked, D-ala substituted + 0.0018061 glycerol teichoic acid (n=45), linked, glucose substituted + 0.0079397 Reduced glutathione + 0.042403 GTP + 41.257 proton + 0.081948 L-histidine + 0.0018061 Isoheptadecanoyllipoteichoic acid (n=24), linked, unsubstituted + 0.0018061 Isoheptadecanoyllipoteichoic acid (n=24), linked, N-acetyl-D-glucosamine + 0.0018061 Isoheptadecanoyllipoteichoic acid (n=24), linked, D-alanine substituted + 0.0018061 Isoheptadecanoyllipoteichoic acid (n=24), linked, glucose substituted + 0.27043 L-isoleucine + 0.0079397 potassium + 0.34746 L-leucine + 0.3237 L-lysine + 0.1135 L-methionine + 0.0079397 magnesium + 0.0079397 Mn2+ + 0.0079397 Menaquinone 8 + 0.0079397 Nicotinamide adenine dinucleotide + 0.0079397 Nicotinamide adenine dinucleotide phosphate + 0.0085871 phosphatidylethanolamine (dioctadecanoyl, n-C18:0) + 0.0085871 Phosphatidylethanolamine (14-methyl-hexadecanoyl, anteiso-C17) + 0.0085871 Phosphatidylethanolamine (15-methyl-hexadecanoyl, iso-C17) + 0.0085871 Phosphatidylglycerol (dioctadecanoyl, n-C18:0) + 0.0085871 Phosphatidylglycerol (14-methyl-hexadecanoyl, anteiso-C17) + 0.0085871 Phosphatidylglycerol (15-methyl-hexadecanoyl, iso-C17) + 0.17619 L-phenylalanine + 0.0079397 Protoheme + 0.16103 L-proline + Protein biosynthesis + 0.0079397 Putrescine + 0.0079397 Pyridoxal 5-phosphate + 0.0079397 Ubiquinone-8 + 0.0079397 Riboflavin + RNA transcription + 0.21675 L-serine + 0.0079397 Siroheme + 0.0079397 sulfate + 0.0079397 Spermidine + 0.0018061 Stearoyllipoteichoic acid (n=24), linked, unsubstituted + 0.0018061 Stearoyllipoteichoic acid (n=24), linked, N-acetyl-D-glucosamine + 0.0018061 Stearoyllipoteichoic acid (n=24), linked, D-alanine substituted + 0.0018061 Stearoyllipoteichoic acid (n=24), linked, glucose substituted + 0.0018061 minor teichoic acid (acetylgalactosamine glucose phosphate, n=30) + 0.001806 teichuronic acid (GlcA + GalNac, 45 repeating unit) + 0.0079397 5,6,7,8-Tetrahydrofolate + 0.0079397 Thiamine diphosphate + 0.18684 L-threonine + 0.054496 L-tryptophan + 0.11104 L-tyrosine + 0.0018061 Undecaprenyl diphosphate + 0.001806 UDP-D-glucuronate + 0.028225 UTP + 0.30772 L-valine + 0.0079397 Zinc → 0.0072242 Peptidoglycan polymer (n-1 subunits) + 41.257 ADP + 0.0079397 apoprotein + Produced biomass + 0.0079397 Cobinamide + 0.0079397 5,6-Dimethylbenzimidazole + 45.354 Water + 41.2491 hydrogenphosphate + 0.1849 Diphosphate  (cytosol)

12. Nitrate reductase (Menaquinol-8), EC 1.7.99.4
   2 proton [cytosol] + Menaquinol 8 [cytosol] + Nitrate [cytosol] → Water [cytosol] + 2 proton [extracellular space] + Menaquinone 8 [cytosol] + Nitrite [cytosol]
   Genes: 931450.3.230_3.peg or 931450.3.231_4.peg or 931450.3.232_2.peg or 931450.3.233_1.peg

13. Trimethylamine N-oxide reductase (menaquinol 8), EC 1.6.6.9
   proton + Menaquinol 8 + Trimethylamine N-oxide → Water + Menaquinone 8 + trimethylamine  (cytosol)

14. NADH dehydrogenase (demethylmenaquinone-8 & 0 protons), EC 1.6.5.3
   2-Demethylmenaquinone 8 + proton + Nicotinamide adenine dinucleotide - reduced → 2-Demethylmenaquinol 8 + Nicotinamide adenine dinucleotide  (cytosol)
   Genes: (DH52_RS10020 or DH52_RS10005) or DH52_RS15915

15. Trimethylamine N-oxide reductase (demethylmenaquinol 8), EC 1.6.6.9
   2-Demethylmenaquinol 8 + proton + Trimethylamine N-oxide → 2-Demethylmenaquinone 8 + Water + trimethylamine  (cytosol)